One subsystem of L_lactis_310 (DriesClose/Validation-PaRMMoSaHN), a genome-scale metabolic model of an organism or community that the file does not name: 10 reactions and 11 genes.

- H2O + 2 ATP + L-Glutamine + H2CO3 -> Phosphate + 2 H+ + 2 ADP + L-Glutamate + Carbamoylphosphate in the cytosol. hydrogen-carbonate:L-glutamine amido-ligase (ADP-forming, carbamate-phosphorylating) (EC 6.3.5.5, 2.7.2.9), encoded by MAHDIM_07725 and MAHDIM_09030.
- L-Glutamate + Acetyl-CoA -> H+ + CoA + N-Acetyl-L-glutamate in the cytosol. Acetyl-CoA:L-glutamate N-acetyltransferase (EC 2.3.1.1), encoded by MAHDIM_04740.
- ATP + N-Acetyl-L-glutamate <-> ADP + n-acetylglutamyl-phosphate in the cytosol. ATP:N-acetyl-L-glutamate 5-phosphotransferase (EC 2.7.2.8), encoded by MAHDIM_04750.
- Phosphate + NADP + 2-Acetamido-5-oxopentanoate <-> H+ + NADPH + n-acetylglutamyl-phosphate in the cytosol. N-acetyl-L-glutamate-5-semialdehyde:NADP+ 5-oxidoreductase (phosphrylating) (EC 1.2.1.38), encoded by MAHDIM_04735.
- L-Glutamate + N-Acetylornithine -> N-Acetyl-L-glutamate + Ornithine in the cytosol. N2-Acetyl-L-ornithine:L-glutamate N-acetyltransferase (EC 2.3.1.35), encoded by MAHDIM_04740.
- Carbamoylphosphate + Ornithine -> Phosphate + H+ + Citrulline in the cytosol. Carbamoyl-phosphate:L-ornithine carbamoyltransferase (EC 2.1.3.3), encoded by MAHDIM_04755 or MAHDIM_09605 or MAHDIM_11700.
- ATP + Citrulline + L-Aspartate -> PPi + 2 H+ + AMP + L-Argininosuccinate in the cytosol. L-Citrulline:L-aspartate ligase (AMP-forming) (EC 6.3.4.5), encoded by MAHDIM_00955.
- L-Argininosuccinate <-> L-Arginine + Fumarate in the cytosol. 2-(Nomega-L-arginino)succinate arginine-lyase (fumarate-forming) (EC 4.3.2.1), encoded by MAHDIM_00960.
- 2-Oxoglutarate + N-Acetylornithine <-> L-Glutamate + 2-Acetamido-5-oxopentanoate in the cytosol. N2-Acetyl-L-ornithine:2-oxoglutarate aminotransferase (EC 2.6.1.11, 2.6.1.69), encoded by MAHDIM_04745.
- 2 ATP + NH3 + H2CO3 -> Phosphate + 2 H+ + 2 ADP + Carbamoylphosphate in the cytosol. rxn07456 (EC 6.3.5.5, 2.7.2.9), encoded by MAHDIM_07725 and MAHDIM_09030.

Genes: MAHDIM_04740, MAHDIM_07725, MAHDIM_09030, MAHDIM_00960, MAHDIM_04755, MAHDIM_09605, MAHDIM_11700, MAHDIM_00955, MAHDIM_04745, MAHDIM_04750, MAHDIM_04735

Subsystem: L-arginine biosynthesis II (acetyl cycle)